AGORA 1.03 Bacillus amyloliquefaciens DSM7: Methionine and cysteine metabolism
Organism: Bacillus amyloliquefaciens DSM7
32 reactions and 32 genes.

- 2-Hydroxy-3-keto-5-methylthiopentenyl-1-phosphate => 2,3-diketo-5-methylthio-1-phosphopentane in the cytosol. 2-Hydroxy-3-keto-5-methylthiopentenyl-1-phosphate isomerase, encoded by g.2986.peg.200.
- 2,3-diketo-5-methylthio-1-phosphopentane + H2O => 1,2-Dihydroxy-5-(methylthio)pent-1-en-3-one + H+ + phosphate in the cytosol. Acireductone Synthase (Homo Sapiens), encoded by g.2986.peg.707.
- 1,2-Dihydroxy-5-(methylthio)pent-1-en-3-one + O2 => 2-keto-4-methylthiobutyrate + Formate + H+ in the cytosol. Acireductone Dixoygenase 1 (Homo Sapiens), encoded by g.2986.peg.787.
- 2-keto-4-methylthiobutyrate + L-glutamate(1-) => 2-Oxoglutarate + L-methionine in the cytosol. 2-keto-4-methylthiobutyrate transamination (EC 2.6.1.5, 2.6.1.57), encoded by g.2986.peg.278.
- ATP + H2O + L-methionine => S-Adenosyl-L-methionine + phosphate + Diphosphate in the cytosol. Methionine Adenosyltransferase (EC 2.5.1.6), encoded by g.2986.peg.2305.
- 5 Methyltetrahydropteroyltri L glutamate + S-Adenosyl-L-homocysteine + H+ <=> S-Adenosyl-L-methionine + Tetrahydropteroyltri L glutamate in the cytosol. Methyltransferase, encoded by g.2986.peg.967.
- S-Adenosyl-L-methionine + DNA cytosine => S-Adenosyl-L-homocysteine + DNA 5-methylcytosine + H+ in the cytosol. S-Adenosyl-L-methionine DNA cytosine-5--methyltransferase, encoded by g.2986.peg.1396.
- S-Adenosyl-L-homocysteine + H2O <=> Adenine + S-Ribosyl-L-homocysteine in the cytosol. S-adenosylhomocysteine nucleosidase reversible (EC 3.2.2.9), encoded by (g.2986.peg.1088) and (g.2986.peg.1088).
- S-Ribosyl-L-homocysteine => 4,5-dihydroxy-2,3-pentanedione + L-homocysteine in the cytosol. S-ribosylhomocysteine cleavage enzyme (EC 4.4.1.21), encoded by g.2986.peg.2601.
- O-Acetyl-L-homoserine + Reduced thioredoxin + thiosulfate(2-) <=> acetate + H+ + L-homocysteine + Sulfite + Oxidized thioredoxin in the cytosol. O-Acetyl-L-homoserine acetate-lyase, encoded by 692420.6.peg.1359.
- O-Acetyl-L-serine + Reduced thioredoxin + thiosulfate(2-) <=> acetate + L-cysteine + H+ + Sulfite + Oxidized thioredoxin in the cytosol. cysteine synthase (Thiosulfate), encoded by 692420.6.peg.3006 or 692420.6.peg.77.
- L-cysteine + H2O => Hydrogen sulfide + Ammonium + pyruvate in the cytosol. Cysteine Desulfhydrase (EC 4.4.1.1, 4.4.1.28, 4.4.1.8), encoded by ((g.2986.peg.1343)) or ((g.2986.peg.140)).
- O-Acetyl-L-homoserine + Hydrogen sulfide => acetate + H+ + L-homocysteine in the cytosol. O-acetylhomoserine (thiol)-lyase (EC 2.5.1.49), encoded by 692420.6.peg.1359.
- L-homocysteine + L-serine => L-cystathionine + H2O in the cytosol. Cystathionine Beta-Synthase (EC 4.2.1.22), encoded by 692420.6.peg.2728.
- L-cystathionine + H2O => 2-Oxobutanoate + L-cysteine + Ammonium in the cytosol. Cystathionine G-Lyase (EC 4.4.1.1), encoded by g.2986.peg.1343.
- H2O + O-Succinyl-L-homoserine <=> 2-Oxobutanoate + H+ + Ammonium + Succinate in the cytosol. O-succinylhomoserine lyase (elimination), reversible (EC 2.5.1.48, 4.2.99.9, 4.3.1), encoded by g.2986.peg.496.
- L-cysteine + O-Succinyl-L-homoserine <=> L-cystathionine + H+ + Succinate in the cytosol. O-succinylhomoserine lyase reversible, encoded by 692420.6.peg.1359.
- L-cystathionine + H2O => L-homocysteine + Ammonium + pyruvate in the cytosol. cystathionine b-lyase (EC 4.4.1.8), encoded by 692420.6.peg.1360.
- S-Adenosyl-L-methionine + L-homocysteine => S-Adenosyl-L-homocysteine + H+ + L-methionine in the cytosol. homocysteine S-methyltransferase (EC 2.1.1, 2.1.1.10), encoded by 692420.6.peg.236.
- L-homocysteine + S-Methyl-L-methionine => H+ + 2 L-methionine in the cytosol. Homocysteine Methyltransferase (EC 2.1.1.10), encoded by g.2986.peg.1337.
- 5 Methyltetrahydropteroyltri L glutamate + L-homocysteine => L-methionine + Tetrahydropteroyltri L glutamate in the cytosol. 5 methyltetrahydropteroyltriglutamate homocysteine S methyltransferase, encoded by 692420.6.peg.1512 or 692420.6.peg.4006.
- O-Acetyl-L-homoserine + L-cysteine => acetate + L-cystathionine + H+ in the cytosol. O-Acetyl-L-homoserine succinate-lyase (adding cysteine) (EC 2.5.1.48), encoded by 692420.6.peg.1359.
- O-Acetyl-L-serine + Hydrogen sulfide => acetate + L-cysteine + H+ in the cytosol. cysteine synthase (EC 2.5.1.47, 2.5.1.65), encoded by 692420.6.peg.3006 or 692420.6.peg.77.
- Hydrogen sulfide + O-Succinyl-L-homoserine => H+ + L-homocysteine + Succinate in the cytosol. O-succinylhomoserine lyase (H2S), irreversible (EC 2.5.1.-, 2.5.1.48), encoded by 692420.6.peg.1359.
- 3 H2O + Hydrogen sulfide + 3 NADP+ <=> 5 H+ + 3 NADPH + Sulfite in the cytosol. sulfite reductase (NADPH2) (EC 1.8.1.2), encoded by (g.2986.peg.2459) and (g.2986.peg.2041).
- Acetyl-CoA + L-homoserine <=> O-Acetyl-L-homoserine + CoA in the cytosol. homoserine O-trans-acetylase (EC 2.3.1.31), encoded by g.2986.peg.81.
- L-homoserine + Succinyl-CoA => CoA + O-Succinyl-L-homoserine in the cytosol. homoserine O-succinyltransferase (EC 2.3.1.46), encoded by 692420.6.peg.2254.
- 3-Mercaptolactate + NAD+ <=> H+ + 3-mercaptopyruvate + NADH in the cytosol. 3-Mercaptolactate:NAD+ Oxidoreductase, encoded by g.2986.peg.2432 or g.2986.peg.1837.
- hydrogen cyanide + 3-mercaptopyruvate => H+ + pyruvate + thiocyanate in the cytosol. 3-Mercaptopyruvate Sulfurtransferase (EC 2.8.1.2), encoded by g.2986.peg.1691.
- Phosphoadenosine phosphosulfate + Reduced thioredoxin => 2 H+ + adenosine 3,5-bismonophosphate(4-) + Sulfite + Oxidized thioredoxin in the cytosol. RE3009C, encoded by (g.2986.peg.369) and (g.2986.peg.369).
- Acetyl-CoA + L-serine => O-Acetyl-L-serine + CoA in the cytosol. Serine acetyltransferase (EC 2.3.1.30), encoded by 692420.6.peg.99.
- L-serine => Ammonium + pyruvate in the cytosol. L-Serine Ammonia-Lyase Ec:4.3.1.17, encoded by (g.2986.peg.263) and (g.2986.peg.727).